dTDP-3-acetamido-3,6-dideoxy-alpha-D-glucose biosynthesis in an organism or community that the file does not name
Subsystem of R_intestinalis_L182 (cumbof/muODE), a genome-scale metabolic model of an organism or community that the file does not name. It holds 3 reactions and 4 genes.

reaction | equation | compartment | EC | gene rule | PMID
rxn01675_c0: dTTP:alpha-D-glucose-1-phosphate thymidylyltransferase | Glucose-1-phosphate + TTP <=> PPi + dTDPglucose | cytosol | 2.7.7.24 | LR027880_1_726 | -
rxn01997_c0: dTDPglucose 4,6-hydro-lyase | dTDPglucose => H2O + dTDP-4-oxo-6-deoxy-D-glucose | cytosol | 4.2.1.46 | LR027880_1_725 | -
rxn04285_c0: dTDP-3-amino-3,6-dideoxy-alpha-D-glucopyranose:2-oxoglutarate aminotransferase | L-Glutamate + dTDP-3-oxo-6-deoxy-D-glucose <=> 2-Oxoglutarate + dTDP-3-amino-3,6-dideoxy-D-glucose | cytosol | 2.6.1.89 | LR027880_1_3616 or LR027880_1_3628 | -

Genes: LR027880_1_726, LR027880_1_725, LR027880_1_3616, LR027880_1_3628